Rhodosporidium toruloides-GEM_v1.3.0 (ranaabarghout/kinGEMs): Purine metabolism
Organism: Rhodotorula toruloides NP11
92 reactions and 54 genes.
The model file names no subsystems; reactions are grouped by the subsystem or pathway that their identifiers have in BiGG, VMH, KEGG or MetaCyc, so a group may be only a fragment of its pathway.

reaction | equation | compartment | EC | gene rule | PMID
3',5'-cyclic-nucleotide phosphodiesterase | 3',5'-cyclic dAMP + H2O → dAMP + H+ | cytoplasm | 3.1.4.53 | RHTO_00737 | -
deoxyadenylate kinase | ATP + dAMP → ADP + dADP | cytoplasm | - | RHTO_04701 | -
nucleoside diphosphate kinase | ATP + dADP → ADP + dATP | cytoplasm | 2.7.4.6 | RHTO_03292 | -
guanylate kinase (GMP:dATP) | dATP + GMP → dADP + GDP | cytoplasm | 2.7.4.8 | RHTO_00759 | -
3',5'-cyclic-nucleotide phosphodiesterase | 3',5'-cyclic IMP + H2O → H+ + IMP | cytoplasm | 3.1.4.53 | RHTO_00737 | -
adenylosuccinate synthase | GTP + IMP + L-aspartate → adenylo-succinate + GDP + 2 H+ + phosphate | cytoplasm | 6.3.4.4 | RHTO_02257 | -
adenylosuccinate lyase | adenylo-succinate → AMP + fumarate | cytoplasm | 4.3.2.2 | RHTO_00111 | -
IMP dehydrogenase | H2O + IMP + NAD → H+ + NADH + xanthosine-5-phosphate | cytoplasm | 1.1.1.205 | RHTO_05912 | -
GMP synthase | ATP + H2O + L-glutamine + xanthosine-5-phosphate → AMP + diphosphate + GMP + 2 H+ + L-glutamate | cytoplasm | 6.3.5.2 | RHTO_00066 | -
guanylate kinase | ATP + GMP → ADP + GDP | cytoplasm | 2.7.4.8 | RHTO_00759 | -
5'-nucleotidase (GMP) | GMP + H2O → guanosine + phosphate | cytoplasm | - | RHTO_07849 | -
guanosine phosphorylase | guanosine + phosphate → alpha-D-ribose 1-phosphate(2-) + guanine | cytoplasm | 2.4.2.1 | RHTO_05997 | -
phosphopentomutase | alpha-D-ribose 1-phosphate(2-) → ribose-5-phosphate | cytoplasm | 5.4.2.2, 5.4.2.7 | RHTO_01766 or RHTO_07820 | -
phosphoribosylpyrophosphate synthetase | ATP + ribose-5-phosphate → AMP + H+ + PRPP | cytoplasm | 2.7.6.1 | RHTO_02591 or RHTO_04328 | -
adenine phosphoribosyltransferase | adenine + PRPP → AMP + diphosphate | cytoplasm | 2.4.2.7 | RHTO_05149 | -
guanine phosphoribosyltransferase | guanine + PRPP → diphosphate + GMP | cytoplasm | 2.4.2.8 | RHTO_04846 | -
hypoxanthine phosphoribosyltransferase (Hypoxanthine) | hypoxanthine + PRPP → diphosphate + IMP | cytoplasm | 2.4.2.8 | RHTO_04846 | -
phosphoribosylpyrophosphate amidotransferase | H2O + L-glutamine + PRPP → 5-phosphoribosylamine + diphosphate + L-glutamate | cytoplasm | 2.4.2.14 | RHTO_02924 | -
phosphoribosylglycinamidine synthetase | 5-phosphoribosylamine + ATP + L-glycine → 5-phospho-ribosyl-glycineamide + ADP + H+ + phosphate | cytoplasm | 6.3.3.1, 6.3.4.13 | RHTO_01050 | -
glycinamide ribotide transformylase | 10-formyl-THF + 5-phospho-ribosyl-glycineamide → 5'-phosphoribosyl-N-formylglycineamide + H+ + THF | cytoplasm | 2.1.2.2 | RHTO_01888 | -
5'-phosphoribosylformyl glycinamidine synthetase | 5'-phosphoribosyl-N-formylglycineamide + ATP + H2O + L-glutamine → 5'-phosphoribosyl-N-formylglycineamidine + ADP + H+ + L-glutamate + phosphate | cytoplasm | 6.3.5.3 | RHTO_02389 | -
phopshoribosylaminoimidazole synthetase | 5'-phosphoribosyl-N-formylglycineamidine + ATP → 5'-phosphoribosyl-5-aminoimidazole + ADP + 2 H+ + phosphate | cytoplasm | 6.3.3.1, 6.3.4.13 | RHTO_01050 | -
phosphoribosylaminoimidazole-carboxylase | 5'-phosphoribosyl-5-aminoimidazole + ATP + CO2 + H2O → ADP + H+ + phosphate + phosphoribosyl-carboxy-aminoimidazole | cytoplasm | 4.1.1.21 | RHTO_02297 | -
phosphoribosyl amino imidazolesuccinocarbozamide synthetase | ATP + L-aspartate + phosphoribosyl-carboxy-aminoimidazole → 5'-phosphoribosyl-4-(N-succinocarboxamide)-5-aminoimidazole + ADP + H+ + phosphate | cytoplasm | 6.3.2.6 | RHTO_04173 | -
adenylosuccinate lyase (AICAR) | 5'-phosphoribosyl-4-(N-succinocarboxamide)-5-aminoimidazole → AICAR + fumarate | cytoplasm | 4.3.2.2 | RHTO_00111 | -
phosphoribosylaminoimidazolecarboxamide formyltransferase | 10-formyl-THF + AICAR → phosphoribosyl-formamido-carboxamide + THF | cytoplasm | 2.1.2.3, 3.5.4.10 | RHTO_04819 | -
inosine monophosphate cyclohydrolase | phosphoribosyl-formamido-carboxamide → H2O + IMP | cytoplasm | 2.1.2.3, 3.5.4.10 | RHTO_04819 | -
glycinamide ribonucleotide transformylase | 5-phospho-ribosyl-glycineamide + ATP + formate → 5'-phosphoribosyl-N-formylglycineamide + ADP + phosphate | cytoplasm | 2.1.2.- | RHTO_02297 | -
xanthine phosphoribosyltransferase | 9H-xanthine + PRPP → diphosphate + xanthosine-5-phosphate | cytoplasm | 2.4.2.- | RHTO_04846 | -
guanine deaminase | guanine + H+ + H2O → 9H-xanthine + ammonium | cytoplasm | 3.5.4.3 | RHTO_00312 | -
xanthine dehydrogenase | 9H-xanthine + H2O + NAD → urate + H+ + NADH | cytoplasm | 1.17.1.4 | RHTO_00034 | 1111, 1365, 2958, 2005, 04686
urate oxidase | urate + H2O + oxygen → 5-hydroxyisourate + hydrogen peroxide | cytoplasm | 1.7.3.3 | RHTO_03331 | 1111, 1365, 2958, 2005, 04686
3',5'-cyclic-nucleotide phosphodiesterase | 3',5'-cyclic CMP + H2O → CMP + H+ | cytoplasm | 3.1.4.53 | RHTO_00737 | -
adenine deaminase | adenine + H+ + H2O → ammonium + hypoxanthine | cytoplasm | 3.5.4.2 | RHTO_05597 | -
adenosine deaminase | adenosine + H+ + H2O → ammonium + inosine | cytoplasm | 3.5.4.2 | RHTO_05597 | -
inosine phosphorylase | inosine + phosphate → alpha-D-ribose 1-phosphate(2-) + hypoxanthine | cytoplasm | 2.4.2.1 | RHTO_05997 | -
adenosine kinase | adenosine + ATP → ADP + AMP + H+ | cytoplasm | 2.7.1.20 | RHTO_05920 | -
adenosine monophosphate deaminase | AMP + H+ + H2O → ammonium + IMP | cytoplasm | 3.5.4.6 | RHTO_00810 | -
adenylate cyclase | ATP → 3',5'-cyclic AMP + diphosphate | cytoplasm | 4.6.1.1 | RHTO_06310 | -
3',5'-cyclic-nucleotide phosphodiesterase | 3',5'-cyclic AMP + H2O → AMP + H+ | cytoplasm | 3.1.4.17, 3.1.4.53 | RHTO_00737 or RHTO_01788 | -
adenylate kinase | AMP + ATP → 2 ADP | cytoplasm | 2.7.4.3 | RHTO_03117 or RHTO_04701 | -
adenylate kinase | AMP + ATP → 2 ADP | mitochondrion | 2.7.4.10 | RHTO_02749 | -
adenylate kinase (GTP) | AMP + GTP → ADP + GDP | mitochondrion | 2.7.4.10 | RHTO_02749 | -
allantoinase, reaction | allantoin + H2O → allantoate + H+ | cytoplasm | 3.5.2.5 | RHTO_00639 | -
allantoate amidinohydrolase | allantoate + H2O → urea + ureidoglycolic acid | cytoplasm | 3.5.3.4 | RHTO_08154 | -
ureidoglycolate hydrolase | 2 H+ + H2O + ureidoglycolic acid → 2 ammonium + CO2 + glyoxylate | cytoplasm | 4.3.2.3 | RHTO_08154 | -
ATP adenylyltransferase | ADP + ATP + H+ → P(1),P(4)-bis(5'-adenosyl) tetraphosphate + phosphate | cytoplasm | 2.7.7.5, 2.7.7.53 | RHTO_02552 | -
Ap4A hydrolase | H2O + P(1),P(4)-bis(5'-adenosyl) tetraphosphate → 2 ADP + 2 H+ | cytoplasm | 3.6.1.29 | RHTO_07257 | -
ATPase, cytosolic | ATP [cytoplasm] + H2O [cytoplasm] → ADP [cytoplasm] + H+ [extracellular] + phosphate [cytoplasm] | several | 3.6.1.5, 3.6.3.6 | RHTO_00390 | -
deoxyadenosine deaminase | 2'-deoxyadenosine + H+ + H2O → 2'-deoxyinosine + ammonium | cytoplasm | 3.5.4.2 | RHTO_05597 | -
nucleoside diphosphatase | ADP + H2O → AMP + H+ + phosphate | cytoplasm | 3.6.1.5 | RHTO_00390 | -
nucleoside diphosphatase | GDP + H2O → GMP + H+ + phosphate | cytoplasm | 3.6.1.5 | RHTO_00390 | -
nucleoside diphosphatase | H2O + UDP → H+ + phosphate + UMP | cytoplasm | 3.6.1.5 | RHTO_00390 | -
nucleoside diphosphate kinase | ATP + dTDP → ADP + dTTP | cytoplasm | 2.7.4.6 | RHTO_03292 | -
nucleoside diphosphate kinase | ATP + GDP → ADP + GTP | cytoplasm | 2.7.4.6 | RHTO_03292 | -
nucleoside diphosphate kinase | ATP + dIDP → ADP + dITP | cytoplasm | 2.7.4.6 | RHTO_03292 | -
2'-Deoxyinosine-5'-triphosphate pyrophosphohydrolase | dITP + H2O → 2'-deoxyinosine-5-phosphate + diphosphate + H+ | cytoplasm | 3.6.1.19 | RHTO_07202 | -
nucleoside diphosphate kinase | ATP + dUDP → ADP + dUTP | cytoplasm | 2.7.4.6 | RHTO_03292 | -
nucleoside triphosphatase | GTP + H2O → GDP + H+ + phosphate | cytoplasm | 3.6.1.5 | RHTO_00390 or RHTO_00975 or RHTO_01584 or RHTO_02880 or RHTO_05705 | -
nucleoside-diphosphatase (GDP), Golgi | GDP + H2O → GMP + H+ + phosphate | Golgi | 3.6.1.42 | RHTO_03994 | -
nucleoside-diphosphate kinase (ATP:UDP) | ATP + UDP → ADP + UTP | cytoplasm | 2.7.4.6 | RHTO_03292 | -
nucleoside triphosphatase | H2O + UTP → H+ + phosphate + UDP | cytoplasm | 3.6.1.5 | RHTO_00390 | -
phosphoglucomutase | D-glucose 6-phosphate → D-glucose 1-phosphate | cytoplasm | 5.4.2.2 | RHTO_07820 | -
purine-nucleoside phosphorylase | nicotinamide ribose + phosphate → alpha-D-ribose 1-phosphate(2-) + H+ + nicotinamide | cytoplasm | 2.4.2.1, 2.4.2.28, 3.2.2.3 | RHTO_04784 and RHTO_05934 and RHTO_05997 | -
guanosine phosphorylase | guanosine + phosphate → alpha-D-ribose 1-phosphate(2-) + guanine | mitochondrion | 2.4.2.1 | RHTO_05997 | -
pyruvate kinase | ADP + H+ + phosphoenolpyruvate → ATP + pyruvate | cytoplasm | 2.7.1.40 | RHTO_01610 | -
ribonucleotide reductase | ADP + TRX1 → dADP + H2O + TRX1 disulphide | cytoplasm | 1.17.4.1 | RHTO_01070 or RHTO_04356 or RHTO_06445 | -
ribonucleotide reductase | ADP + TRX1 → dADP + H2O + TRX1 disulphide | nucleus | 1.17.4.1 | RHTO_01070 or RHTO_04356 or RHTO_06445 | -
ribonucleotide reductase | CDP + TRX1 → dCDP + H2O + TRX1 disulphide | nucleus | 1.17.4.1 | RHTO_01070 or RHTO_04356 or RHTO_06445 | -
ribonucleotide reductase | GDP + TRX1 → dGDP + H2O + TRX1 disulphide | cytoplasm | 1.17.4.1 | RHTO_01070 or RHTO_04356 or RHTO_06445 | -
nucleoside diphosphate kinase | ATP + dGDP → ADP + dGTP | cytoplasm | 2.7.4.6 | RHTO_03292 | -
2'-Deoxyguanosine 5'-triphosphate diphosphohydrolase | dGTP + H2O → dGMP + diphosphate + H+ | cytoplasm | 3.6.1.19, 3.6.1.9 | RHTO_07202 | -
deoxyguanylate kinase (dGMP:ATP) | ATP + dGMP → ADP + dGDP | cytoplasm | 2.7.4.8 | RHTO_00759 | -
ribonucleotide reductase | GDP + TRX1 → dGDP + H2O + TRX1 disulphide | nucleus | 1.17.4.1 | RHTO_01070 or RHTO_04356 or RHTO_06445 | -
sulfate adenylyltransferase | ATP + H+ + sulphate → 5'-adenylyl sulfate + diphosphate | cytoplasm | 2.7.7.4 | RHTO_04408 | -
adenylyl-sulfate kinase | 5'-adenylyl sulfate + ATP → 3'-phospho-5'-adenylyl sulfate + ADP + H+ | cytoplasm | 2.7.1.25 | RHTO0S_04e07514g or RHTO_02079 | -
sulfate adenylyltransferase (ADP) | ADP + H+ + sulphate → 5'-adenylyl sulfate + phosphate | cytoplasm | 2.7.7.5, 2.7.7.53 | RHTO_02552 | -
non-growth associated maintenance reaction | ATP + H2O → ADP + H+ + phosphate | cytoplasm | - | - | -
ADP-ribose pyrophosphatase (EC 3.6.1.13) (ADP-ribose diphosphatase) (ADP-ribose phosphohydrolase) (Adenosine diphosphoribose pyrophosphatase) (ADPR-PPase) | H2O + ADP-ribose → AMP + 2 H+ + D-ribofuranose 5-phosphate | cytoplasm | 3.6.1.13 | RHTO_02512 | -
ADP-ribose ribophosphohydrolase | H2O + ADP-ribose → AMP + 2 H+ + ribose-5-phosphate | cytoplasm | 3.6.1.13 | RHTO_02512 | -
GTP diphosphohydrolase (diphosphate-forming); | GTP + H2O → diphosphate + GMP + H+ | cytoplasm | 3.6.1.19 | RHTO_07202 | -
GTP diphosphate-lyase (cyclizing; 3',5'-cyclic-GMP-forming) | GTP + H2O → 3',5'-cyclic GMP + diphosphate + H+ | cytoplasm | 4.6.1.1 | RHTO_06310 | -
3',5'-cyclic-nucleotide phosphodiesterase | 3',5'-cyclic GMP + H2O → GMP + H+ | cytoplasm | 3.1.4.53 | RHTO_00737 | -
nucleoside diphosphatase | CDP + H2O → CMP + H+ + phosphate | cytoplasm | 3.6.1.5 | RHTO_00390 | -
nucleoside diphosphatase | H2O + IDP → H+ + IMP + phosphate | cytoplasm | 3.6.1.5 | RHTO_00390 | -
nucleoside diphosphate kinase | ATP + CDP → ADP + CTP | cytoplasm | 2.7.4.6 | RHTO_03292 | -
nucleoside triphosphatase | CTP + H2O → CDP + H+ + phosphate | cytoplasm | 3.6.1.5 | RHTO_00390 | -
ribonucleotide reductase | CDP + TRX1 → dCDP + H2O + TRX1 disulphide | cytoplasm | 1.17.4.1 | RHTO_01070 or RHTO_04356 or RHTO_06445 | -
nucleoside diphosphate kinase | ATP + dCDP → ADP + dCTP | cytoplasm | 2.7.4.6 | RHTO_03292 | -
nucleoside diphosphate kinase | ATP + IDP → ADP + ITP | cytoplasm | 2.7.4.6 | RHTO_03292 | -
nucleoside triphosphatase | H2O + ITP → H+ + IDP + phosphate | cytoplasm | 3.6.1.5 | RHTO_00390 | -
Inosine 5'-triphosphate pyrophosphohydrolase | H2O + ITP → diphosphate + H+ + IMP | cytoplasm | 3.6.1.19 | RHTO_07202 | -